filtered-Reactions.tbl (DriesClose/Validation-PaRMMoSaHN): NAD salvage pathway V (PNC V cycle)
Organism: an organism or community that the file does not name
5 reactions and 3 genes.

1. ATP:nicotinamide-nucleotide adenylyltransferase, EC 2.7.7.18
   ATP + Nicotinamide ribonucleotide <-> PPi + NAD  (cytosol)
   Genes: KDHFCO_07675
   KEGG R00137; MetaNetX MNXR95841

2. Nicotinamide amidohydrolase, EC 3.5.1.19
   H2O + Nicotinamide -> NH3 + Niacin  (cytosol)
   Genes: KDHFCO_00935
   KEGG R01268; MetaNetX MNXR101977

3. Nicotinate D-ribonucleotide:diphosphate phosphoribosyltransferase, EC 6.3.4.21, 2.4.2.11
   PRPP + Niacin -> PPi + Nicotinate ribonucleotide  (cytosol)
   Genes: KDHFCO_07665

4. ATP:nicotinamide-nucleotide adenylyltransferase, EC 2.7.7.18
   ATP + Nicotinate ribonucleotide <-> PPi + Deamido-NAD  (cytosol)
   Genes: KDHFCO_07675
   KEGG R03005; MetaNetX MNXR101978

5. nicotinic acid mononucleotide pyrophosphorylase, EC 6.3.4.21, 2.4.2.11
   H2O + ATP + PRPP + Niacin -> PPi + Phosphate + H+ + ADP + Nicotinate ribonucleotide  (cytosol)
   Genes: KDHFCO_07665
   KEGG R01724; MetaNetX MNXR101909

Genes: KDHFCO_07675, KDHFCO_00935, KDHFCO_07665